# Microbial metabolism in diverse environments - Methylobacterium sp. CLZ (part 1 of 2)
KEGG pathway mecl01120
Organism: Methylobacterium sp. CLZ (Prokaryotes > Bacteria > Alphaproteobacteria > Methylobacterium)
Derived from the reference map by orthology, which does not show that the pathway is active here.
Only part of this genome's gene assignments is listed here.
Class: Pathway map

Pentose phosphate pathway (Pentose phosphate cycle) (module M00004, complete in this genome):
1. beta-D-Glucose 6-phosphate <=> D-Glucono-1,5-lactone 6-phosphate. beta-D-Glucose 6-phosphate + NADP+ <=> D-Glucono-1,5-lactone 6-phosphate + NADPH + H+ (R02736, EC 1.1.1.363, 1.1.1.49). Catalysed by glucose-6-phosphate 1-dehydrogenase: zwf (CLZ_02220), zwf (CLZ_06940), CLZ_11370. Alternatively: beta-D-Glucose 6-phosphate + NAD+ <=> D-Glucono-1,5-lactone 6-phosphate + NADH + H+ (R10907, EC 1.1.1.363). Catalysed by glucose-6-phosphate 1-dehydrogenase: zwf, CLZ_11370.
2. D-Glucono-1,5-lactone 6-phosphate <=> 6-Phospho-D-gluconate. D-Glucono-1,5-lactone 6-phosphate + H2O <=> 6-Phospho-D-gluconate (R02035, EC 3.1.1.31). Catalysed by 6-phosphogluconolactonase: pgl (CLZ_24220).
3. 6-Phospho-D-gluconate <=> D-Ribulose 5-phosphate. 6-Phospho-D-gluconate + NADP+ <=> D-Ribulose 5-phosphate + CO2 + NADPH + H+ (R01528, EC 1.1.1.44). Catalysed by 6-phosphogluconate dehydrogenase: gnd (CLZ_24215). Alternatively: 6-Phospho-D-gluconate + NAD+ <=> D-Ribulose 5-phosphate + CO2 + NADH + H+ (R10221, EC 1.1.1.343). Catalysed by 6-phosphogluconate dehydrogenase: gnd.
4. D-Ribulose 5-phosphate <=> D-Xylulose 5-phosphate (R01529, EC 5.1.3.1). Catalysed by ribulose-phosphate 3-epimerase: CLZ_04280.
5. From the product of step 3: D-Ribulose 5-phosphate <=> D-Ribose 5-phosphate. D-Ribose 5-phosphate <=> D-Ribulose 5-phosphate (R01056, EC 5.3.1.6). Catalysed by ribose 5-phosphate isomerase A: rpiA (CLZ_10400).
6. D-Ribose 5-phosphate + D-Xylulose 5-phosphate <=> Sedoheptulose 7-phosphate + D-Glyceraldehyde 3-phosphate. Sedoheptulose 7-phosphate + D-Glyceraldehyde 3-phosphate <=> D-Ribose 5-phosphate + D-Xylulose 5-phosphate (R01641, EC 2.2.1.1). Catalysed by transketolase: tkt (CLZ_22555).
7. Sedoheptulose 7-phosphate + D-Glyceraldehyde 3-phosphate <=> D-Erythrose 4-phosphate + D-Fructose 6-phosphate (R08575, EC 2.2.1.2). Catalysed by transaldolase / glucose-6-phosphate isomerase: CLZ_22560.
8. D-Erythrose 4-phosphate + D-Xylulose 5-phosphate <=> D-Fructose 6-phosphate + D-Glyceraldehyde 3-phosphate. D-Fructose 6-phosphate + D-Glyceraldehyde 3-phosphate <=> D-Erythrose 4-phosphate + D-Xylulose 5-phosphate (R01067, EC 2.2.1.1). Catalysed by transketolase: tkt.
9. D-Fructose 6-phosphate <=> alpha-D-Glucose 6-phosphate. alpha-D-Glucose 6-phosphate <=> D-Fructose 6-phosphate (R13199, EC 5.3.1.9). Catalysed by transaldolase / glucose-6-phosphate isomerase: CLZ_22560.
10. alpha-D-Glucose 6-phosphate <=> beta-D-Glucose 6-phosphate (R02739, EC 5.3.1.9). Catalysed by transaldolase / glucose-6-phosphate isomerase: CLZ_22560.

Formaldehyde assimilation, serine pathway (module M00346, complete in this genome):
1. Glycine <=> L-Serine. 5,10-Methylenetetrahydrofolate + Glycine + H2O <=> Tetrahydrofolate + L-Serine (R00945, EC 2.1.2.1). Catalysed by glycine hydroxymethyltransferase: CLZ_14630.
2. L-Serine <=> Hydroxypyruvate. Reaction R00588.
3. Hydroxypyruvate <=> D-Glycerate. D-Glycerate + NAD+ <=> Hydroxypyruvate + NADH + H+ (R01388, EC 1.1.1.29). Catalysed by glycerate dehydrogenase: CLZ_08115.
4. D-Glycerate <=> 2-Phospho-D-glycerate. D-Glycerate + ATP <=> 2-Phospho-D-glycerate + ADP (R08572, EC 2.7.1.165). Catalysed by glycerate 2-kinase: CLZ_12530.
5. 2-Phospho-D-glycerate <=> Phosphoenolpyruvate. 2-Phospho-D-glycerate <=> Phosphoenolpyruvate + H2O (R00658, EC 4.2.1.11). Catalysed by enolase 1/2/3: CLZ_12730.
6. Phosphoenolpyruvate <=> Oxaloacetate. Orthophosphate + Oxaloacetate <=> H2O + Phosphoenolpyruvate + CO2 (R00345, EC 4.1.1.31). Catalysed by phosphoenolpyruvate carboxylase: CLZ_22805.
7. Oxaloacetate <=> (S)-Malate. (S)-Malate + NAD+ <=> Oxaloacetate + NADH + H+ (R00342, EC 1.1.1.37). Catalysed by malate dehydrogenase: mdh (CLZ_07380).
8. (S)-Malate <=> L-Malyl-CoA. ATP + (S)-Malate + CoA <=> ADP + Orthophosphate + L-Malyl-CoA (R01256, EC 6.2.1.9). Catalysed by malate-CoA ligase subunit alpha: sucD (CLZ_08135); malate-CoA ligase subunit beta: CLZ_08130.
9. L-Malyl-CoA <=> Glyoxylate. Reaction R00473.
10. Glyoxylate <=> Glycine. Reaction R00588.

Entner-Doudoroff pathway, glucose-6P => glyceraldehyde-3P + pyruvate (module M00008, complete in this genome):
1. beta-D-Glucose 6-phosphate <=> D-Glucono-1,5-lactone 6-phosphate. Reaction R02736 (zwf, CLZ_11370), as in step 1 of module M00004.
2. D-Glucono-1,5-lactone 6-phosphate <=> 6-Phospho-D-gluconate. Reaction R02035 (pgl), as in step 2 of module M00004.
3. 6-Phospho-D-gluconate <=> 2-Dehydro-3-deoxy-6-phospho-D-gluconate. 6-Phospho-D-gluconate <=> 2-Dehydro-3-deoxy-6-phospho-D-gluconate + H2O (R02036, EC 4.2.1.12). Catalysed by phosphogluconate dehydratase: CLZ_08945.
4. 2-Dehydro-3-deoxy-6-phospho-D-gluconate <=> D-Glyceraldehyde 3-phosphate + Pyruvate (R05605, EC 4.1.2.14). Catalysed by 2-dehydro-3-deoxyphosphogluconate aldolase / (4S)-4-hydroxy-2-oxoglutarate aldolase: eda (CLZ_08940).

Assimilatory sulfate reduction, sulfate => H2S (module M00176, complete in this genome):
1. Sulfate <=> Adenylyl sulfate. ATP + Sulfate <=> Diphosphate + Adenylyl sulfate (R00529, EC 2.7.7.4). Catalysed by sulfate adenylyltransferase subunit 1: cysN (CLZ_10080); sulfate adenylyltransferase subunit 2: cysD (CLZ_10085).
2. Adenylyl sulfate <=> 3'-Phosphoadenylyl sulfate. ATP + Adenylyl sulfate <=> ADP + 3'-Phosphoadenylyl sulfate (R00509, EC 2.7.1.25). Catalysed by adenylylsulfate kinase: cysC (CLZ_12830).
3. 3'-Phosphoadenylyl sulfate <=> Sulfite. Thioredoxin + 3'-Phosphoadenylyl sulfate <=> Thioredoxin disulfide + Sulfite + Adenosine 3',5'-bisphosphate (R02021, EC 1.8.4.8). Catalysed by phosphoadenosine phosphosulfate reductase: CLZ_10090.
4. Sulfite <=> Hydrogen sulfide. Hydrogen sulfide + 3 NADP+ + 3 H2O <=> Sulfite + 3 NADPH + 3 H+ (R00858, EC 1.8.1.2). Catalysed by sulfite reductase (NADPH) flavoprotein alpha-component: CLZ_10100; sulfite reductase (NADPH) hemoprotein beta-component: CLZ_10105.

Assimilatory nitrate reduction, nitrate => ammonia (module M00531, complete in this genome):
1. Nitrate <=> Nitrite. Nitrite + Acceptor + H2O <=> Nitrate + Reduced acceptor (R00798, EC 1.7.99.-). Catalysed by nitrate reductase / nitrite oxidoreductase, alpha subunit: CLZ_16790; nitrate reductase / nitrite oxidoreductase, beta subunit: narH (CLZ_16795); nitrate reductase gamma subunit: narI (CLZ_16805).
2. Nitrite <=> Ammonia. Ammonia + 3 NAD+ + 2 H2O <=> Nitrite + 3 NADH + 3 H+ (R00787, EC 1.7.1.4). Catalysed by nitrite reductase [NAD(P)H] large subunit: CLZ_22515. Alternatively: Ammonia + 3 NADP+ + 2 H2O <=> Nitrite + 3 NADPH + 3 H+ (R00789, EC 1.7.1.4). Catalysed by nitrite reductase [NAD(P)H] large subunit: CLZ_22515.

CAM (Crassulacean acid metabolism), light (module M00169, complete in this genome):
1. (S)-Malate <=> Pyruvate + CO2. (S)-Malate + NADP+ <=> Pyruvate + CO2 + NADPH + H+ (R00216, EC 1.1.1.40). Catalysed by malate dehydrogenase (oxaloacetate-decarboxylating)(NADP+): CLZ_03450.
2. Pyruvate <=> Phosphoenolpyruvate. ATP + Pyruvate + Orthophosphate <=> AMP + Phosphoenolpyruvate + Diphosphate (R00206, EC 2.7.9.1). Catalysed by pyruvate, orthophosphate dikinase: CLZ_13235.

Reductive pentose phosphate cycle (Calvin cycle) (module M00165, partly present):
1. CO2 + D-Ribulose 1,5-bisphosphate <=> 3-Phospho-D-glycerate. Reaction R00024.
2. 3-Phospho-D-glycerate <=> 3-Phospho-D-glyceroyl phosphate. ATP + 3-Phospho-D-glycerate <=> ADP + 3-Phospho-D-glyceroyl phosphate (R01512, EC 2.7.2.3). Catalysed by phosphoglycerate kinase: pgk (CLZ_10750).
3. 3-Phospho-D-glyceroyl phosphate <=> D-Glyceraldehyde 3-phosphate. D-Glyceraldehyde 3-phosphate + Orthophosphate + NAD+ <=> 3-Phospho-D-glyceroyl phosphate + NADH + H+ (R01061, EC 1.2.1.12). Catalysed by glyceraldehyde 3-phosphate dehydrogenase (phosphorylating): gap (CLZ_10740).
4. D-Glyceraldehyde 3-phosphate <=> Glycerone phosphate (R01015, EC 5.3.1.1). Catalysed by triosephosphate isomerase (TIM): CLZ_23425.
5. D-Glyceraldehyde 3-phosphate + Glycerone phosphate <=> D-Fructose 1,6-bisphosphate. D-Fructose 1,6-bisphosphate <=> Glycerone phosphate + D-Glyceraldehyde 3-phosphate (R01068, EC 4.1.2.13). Catalysed by fructose-bisphosphate aldolase, class II: CLZ_10755.
6. D-Fructose 1,6-bisphosphate <=> D-Fructose 6-phosphate. D-Fructose 1,6-bisphosphate + H2O <=> D-Fructose 6-phosphate + Orthophosphate (R00762, EC 3.1.3.11). Catalysed by fructose-1,6-bisphosphatase I: CLZ_04215; fructose-1,6-bisphosphatase II / sedoheptulose-1,7-bisphosphatase: glpX (CLZ_08720).
7. D-Fructose 6-phosphate + D-Glyceraldehyde 3-phosphate <=> D-Erythrose 4-phosphate + D-Xylulose 5-phosphate. Reaction R01067 (tkt), as in step 8 of module M00004.
8. D-Erythrose 4-phosphate + Glycerone phosphate <=> Sedoheptulose 1,7-bisphosphate. Sedoheptulose 1,7-bisphosphate <=> Glycerone phosphate + D-Erythrose 4-phosphate (R01829, EC 4.1.2.13). Catalysed by fructose-bisphosphate aldolase, class II: CLZ_10755.
9. From the product of step 7: D-Erythrose 4-phosphate + D-Fructose 6-phosphate <=> Sedoheptulose 7-phosphate + D-Glyceraldehyde 3-phosphate. Reaction R08575 (CLZ_22560), as in step 7 of module M00004.
10. From the product of step 8: Sedoheptulose 1,7-bisphosphate <=> Sedoheptulose 7-phosphate. Sedoheptulose 1,7-bisphosphate + H2O <=> Sedoheptulose 7-phosphate + Orthophosphate (R01845, EC 3.1.3.11, 3.1.3.37). Catalysed by fructose-1,6-bisphosphatase II / sedoheptulose-1,7-bisphosphatase: glpX.
11. Sedoheptulose 7-phosphate + D-Glyceraldehyde 3-phosphate <=> D-Ribose 5-phosphate + D-Xylulose 5-phosphate. Reaction R01641 (tkt), as in step 6 of module M00004.
12. D-Ribose 5-phosphate <=> D-Ribulose 5-phosphate. Reaction R01056 (rpiA), as in step 5 of module M00004.
13. From the product of step 11: D-Xylulose 5-phosphate <=> D-Ribulose 5-phosphate. Reaction R01529 (CLZ_04280), as in step 4 of module M00004.
14. D-Ribulose 5-phosphate <=> D-Ribulose 1,5-bisphosphate. Reaction R01523.

Ethylmalonyl pathway (module M00373, partly present):
1. Acetyl-CoA <=> Acetoacetyl-CoA. Reaction R00238.
2. Acetoacetyl-CoA <=> (R)-3-Hydroxybutanoyl-CoA. Reaction R01977.
3. (R)-3-Hydroxybutanoyl-CoA <=> Crotonoyl-CoA. (R)-3-Hydroxybutanoyl-CoA <=> Crotonoyl-CoA + H2O (R03027, EC 4.2.1.55). Catalysed by 3-hydroxybutyryl-CoA dehydratase: CLZ_15925.
4. Crotonoyl-CoA <=> (2S)-Ethylmalonyl-CoA. (2S)-Ethylmalonyl-CoA + NADP+ <=> Crotonoyl-CoA + CO2 + NADPH + H+ (R09291, EC 1.3.1.85). Catalysed by crotonyl-CoA carboxylase/reductase: ccrA (CLZ_01540).
5. (2S)-Ethylmalonyl-CoA <=> (2R)-Ethylmalonyl-CoA (R09979, EC 5.1.99.1). Catalysed by methylmalonyl-CoA/ethylmalonyl-CoA epimerase: mce (CLZ_04730).
6. (2R)-Ethylmalonyl-CoA <=> (2S)-Methylsuccinyl-CoA (R09292, EC 5.4.99.63). Catalysed by ethylmalonyl-CoA mutase: CLZ_01550.
7. (2S)-Methylsuccinyl-CoA <=> 2-Methylfumaryl-CoA. (2S)-Methylsuccinyl-CoA + Electron-transferring flavoprotein <=> 2-Methylfumaryl-CoA + Reduced electron-transferring flavoprotein (R09293, EC 1.3.8.12). Catalysed by (2S)-methylsuccinyl-CoA dehydrogenase: CLZ_10060.
8. 2-Methylfumaryl-CoA <=> L-erythro-3-Methylmalyl-CoA. L-erythro-3-Methylmalyl-CoA <=> 2-Methylfumaryl-CoA + H2O (R05076, EC 4.2.1.148). Catalysed by 2-methylfumaryl-CoA hydratase: CLZ_18160.
9. L-erythro-3-Methylmalyl-CoA <=> Propanoyl-CoA + Glyoxylate. Reaction R00934.
10. Glyoxylate <=> L-Malyl-CoA. Reaction R00473.
11. L-Malyl-CoA <=> (S)-Malate. Reaction R10612.
12. From the product of step 9: Propanoyl-CoA <=> (S)-Methylmalonyl-CoA. ATP + Propanoyl-CoA + HCO3- <=> ADP + Orthophosphate + (S)-Methylmalonyl-CoA (R01859, EC 6.4.1.3). Catalysed by propionyl-CoA carboxylase alpha subunit: CLZ_13720; propionyl-CoA carboxylase beta subunit: CLZ_01510.
13. (S)-Methylmalonyl-CoA <=> (R)-Methylmalonyl-CoA. (R)-Methylmalonyl-CoA <=> (S)-Methylmalonyl-CoA (R02765, EC 5.1.99.1). Catalysed by methylmalonyl-CoA/ethylmalonyl-CoA epimerase: mce.
14. (R)-Methylmalonyl-CoA <=> Succinyl-CoA (R00833, EC 5.4.99.2). Catalysed by methylmalonyl-CoA mutase: CLZ_10850, scpA (CLZ_24055).

Reductive citrate cycle (Arnon-Buchanan cycle) (module M00173, partly present):
1. Acetyl-CoA <=> Pyruvate. Reaction R01196 or R10866.
2. Pyruvate <=> Phosphoenolpyruvate. Reaction R00206 (CLZ_13235), as in step 2 of module M00169.
3. Phosphoenolpyruvate <=> Oxaloacetate. Reaction R00345 (CLZ_22805), as in step 6 of module M00346.
4. Oxaloacetate <=> (S)-Malate. Reaction R00342 (mdh), as in step 7 of module M00346.
5. (S)-Malate <=> Fumarate. (S)-Malate <=> Fumarate + H2O (R01082, EC 4.2.1.2). Catalysed by fumarate hydratase, class II: fumC (CLZ_12100).
6. Fumarate <=> Succinate. Quinone + Succinate <=> Hydroquinone + Fumarate (R02164, EC 1.3.5.1). Catalysed by succinate dehydrogenase flavoprotein subunit: CLZ_17370; succinate dehydrogenase iron-sulfur subunit: sdhB (CLZ_17380); succinate dehydrogenase cytochrome b subunit: sdhC (CLZ_17360); succinate dehydrogenase membrane anchor subunit: sdhD (CLZ_17365).
7. Succinate <=> Succinyl-CoA. ATP + Succinate + CoA <=> ADP + Orthophosphate + Succinyl-CoA (R00405, EC 6.2.1.5). Catalysed by succinyl-CoA synthetase alpha subunit: CLZ_05800, sucD (CLZ_07370); succinyl-CoA synthetase beta subunit: CLZ_05805, sucC (CLZ_07375).
8. Succinyl-CoA <=> 2-Oxoglutarate. Reaction R01197.
9. 2-Oxoglutarate <=> Isocitrate. Isocitrate + NADP+ <=> 2-Oxoglutarate + CO2 + NADPH + H+ (R00267, EC 1.1.1.42). Catalysed by isocitrate dehydrogenase: CLZ_14465.
10. Isocitrate <=> cis-Aconitate. Isocitrate <=> cis-Aconitate + H2O (R01900, EC 4.2.1.3). Catalysed by aconitate hydratase A / 2-methylisocitrate dehydratase: acnA (CLZ_11950).
11. cis-Aconitate <=> Citrate. Citrate <=> cis-Aconitate + H2O (R01325, EC 4.2.1.3). Catalysed by aconitate hydratase A / 2-methylisocitrate dehydratase: acnA.
12. Citrate <=> (3S)-Citryl-CoA. Reaction R01322.
13. (3S)-Citryl-CoA <=> Oxaloacetate + Acetyl-CoA. Reaction R00354.

Methylcitrate cycle (module M00982, partly present):
1. Oxaloacetate + Propanoyl-CoA <=> 2-Methylcitrate. Reaction R00931.
2. 2-Methylcitrate <=> 2-Methyl-trans-aconitate. Reaction R11263.
3. 2-Methyl-trans-aconitate <=> (Z)-But-2-ene-1,2,3-tricarboxylate. Reaction R11264.
4. (Z)-But-2-ene-1,2,3-tricarboxylate <=> (2S,3R)-3-Hydroxybutane-1,2,3-tricarboxylate. (2S,3R)-3-Hydroxybutane-1,2,3-tricarboxylate <=> (Z)-But-2-ene-1,2,3-tricarboxylate + H2O (R04425, EC 4.2.1.99). Catalysed by aconitate hydratase A / 2-methylisocitrate dehydratase: acnA.
5. (2S,3R)-3-Hydroxybutane-1,2,3-tricarboxylate <=> Succinate. Reaction R00409.
6. Succinate <=> Fumarate. Reaction R02164 (CLZ_17370, sdhB, sdhC, sdhD), as in step 6 of module M00173.
7. Fumarate <=> (S)-Malate. Reaction R01082 (fumC), as in step 5 of module M00173.
8. (S)-Malate <=> Oxaloacetate. Reaction R00342 (mdh), as in step 7 of module M00346. Alternatively: (S)-Malate + Quinone <=> Oxaloacetate + Hydroquinone (R00361, EC 1.1.5.4). Catalysed by malate dehydrogenase (quinone): mqo (CLZ_06895).

Further reactions:
* Acetyl-CoA <=> Malonyl-CoA. ATP + Acetyl-CoA + HCO3- <=> ADP + Orthophosphate + Malonyl-CoA (R00742, EC 6.4.1.2). Catalysed by acetyl-CoA carboxylase, biotin carboxylase subunit: accC (CLZ_04870); acetyl-CoA carboxylase carboxyl transferase subunit beta: CLZ_22270; acetyl-CoA carboxylase biotin carboxyl carrier protein: accB (CLZ_04865).
* 3-Hydroxypropionyl-CoA <=> Propenoyl-CoA. 3-Hydroxypropionyl-CoA <=> Propenoyl-CoA + H2O (R03045, EC 4.2.1.17). Catalysed by 3-hydroxyacyl-CoA dehydrogenase / enoyl-CoA hydratase / 3-hydroxybutyryl-CoA epimerase: CLZ_14960.
* Propenoyl-CoA <=> Propanoyl-CoA. Propanoyl-CoA + NADP+ <=> Propenoyl-CoA + NADPH + H+ (R00919, EC 1.3.1.-). Catalysed by acrylyl-CoA reductase (NADPH): CLZ_19050.
* Crotonoyl-CoA <=> (S)-3-Hydroxybutanoyl-CoA. (S)-3-Hydroxybutanoyl-CoA <=> Crotonoyl-CoA + H2O (R03026, EC 4.2.1.17). Catalysed by 3-hydroxyacyl-CoA dehydrogenase / enoyl-CoA hydratase / 3-hydroxybutyryl-CoA epimerase: CLZ_14960.
* (S)-3-Hydroxybutanoyl-CoA <=> Acetoacetyl-CoA. (S)-3-Hydroxybutanoyl-CoA + NAD+ <=> Acetoacetyl-CoA + NADH + H+ (R01975, EC 1.1.1.35). Catalysed by 3-hydroxyacyl-CoA dehydrogenase / enoyl-CoA hydratase / 3-hydroxybutyryl-CoA epimerase: CLZ_14960.
* 2-Hydroxymuconate <=> gamma-Oxalocrotonate (R03966, EC 5.3.2.6). Catalysed by 4-oxalocrotonate tautomerase: CLZ_04410.
* 2-Hydroxy-5-methyl-cis,cis-muconate <=> 2-Oxo-5-methyl-cis-muconate (R05389, EC 5.3.2.6). Catalysed by 4-oxalocrotonate tautomerase: CLZ_04410.
* Oxaloacetate + Acetyl-CoA <=> Citrate. Citrate + CoA <=> Acetyl-CoA + H2O + Oxaloacetate (R00351, EC 2.3.3.1). Catalysed by citrate synthase: gltA (CLZ_23490).
* Isocitrate <=> Oxalosuccinate. Isocitrate + NADP+ <=> Oxalosuccinate + NADPH + H+ (R01899, EC 1.1.1.42). Catalysed by isocitrate dehydrogenase: CLZ_14465.
* Oxalosuccinate <=> 2-Oxoglutarate. Oxalosuccinate <=> 2-Oxoglutarate + CO2 (R00268, EC 1.1.1.42). Catalysed by isocitrate dehydrogenase: CLZ_14465.
* 2-Oxoglutarate <=> L-Glutamate. L-Glutamate + NADP+ + H2O <=> 2-Oxoglutarate + Ammonia + NADPH + H+ (R00248, EC 1.4.1.13). Catalysed by glutamate synthase (NADPH) large chain: gltB (CLZ_15075); glutamate synthase (NADPH) small chain: gltD (CLZ_15080).
* 5-Oxopentanoate <=> Glutarate. 5-Oxopentanoate + NAD+ + H2O <=> Glutarate + NADH + H+ (R02401, EC 1.2.1.20). Catalysed by succinate-semialdehyde dehydrogenase / glutarate-semialdehyde dehydrogenase: CLZ_20765.
* trans-Cinnamate <=> cis-3-(3-Carboxyethenyl)-3,5-cyclohexadiene-1,2-diol. trans-Cinnamate + Oxygen + NADH + H+ <=> cis-3-(3-Carboxyethenyl)-3,5-cyclohexadiene-1,2-diol + NAD+ (R06783, EC 1.14.12.19). Catalysed by 3-phenylpropionate/trans-cinnamate dioxygenase ferredoxin reductase component: CLZ_04205.
* 5-Carboxy-2-pentenoyl-CoA <=> (3S)-3-Hydroxyadipyl-CoA. 5-Carboxy-2-pentenoyl-CoA + H2O <=> (3S)-3-Hydroxyadipyl-CoA (R06942, EC 4.2.1.17). Catalysed by 3-hydroxyacyl-CoA dehydrogenase / enoyl-CoA hydratase / 3-hydroxybutyryl-CoA epimerase: CLZ_14960.
* (3S)-3-Hydroxyadipyl-CoA <=> 3-Oxoadipyl-CoA. (3S)-3-Hydroxyadipyl-CoA + NAD+ <=> 3-Oxoadipyl-CoA + NADH + H+ (R06941, EC 1.1.1.157, 1.1.1.35). Catalysed by 3-hydroxybutyryl-CoA dehydrogenase: CLZ_07895; 3-hydroxyacyl-CoA dehydrogenase / enoyl-CoA hydratase / 3-hydroxybutyryl-CoA epimerase: CLZ_14960.
* CO2 <=> Formylmethanofuran. Formylmethanofuran + 2 Oxidized ferredoxin + H2O <=> Methanofuran + 2 Reduced ferredoxin + CO2 + 2 H+ (R03015, EC 1.2.7.12). Catalysed by formylmethanofuran dehydrogenase subunit A: CLZ_08265; formylmethanofuran dehydrogenase subunit C: CLZ_08255.
* Formylmethanofuran <=> 5-Formyl-5,6,7,8-tetrahydromethanopterin. Formylmethanofuran + 5,6,7,8-Tetrahydromethanopterin <=> Methanofuran + 5-Formyl-5,6,7,8-tetrahydromethanopterin (R03390, EC 2.3.1.101). Catalysed by formylmethanofuran--tetrahydromethanopterin N-formyltransferase: fhcD (CLZ_08260).
* 5-Formyl-5,6,7,8-tetrahydromethanopterin <=> 5,10-Methenyltetrahydromethanopterin. 5,10-Methenyltetrahydromethanopterin + H2O <=> 5-Formyl-5,6,7,8-tetrahydromethanopterin + H+ (R03464, EC 3.5.4.27). Catalysed by methenyltetrahydromethanopterin cyclohydrolase: CLZ_08290.
* Acetyl phosphate <=> Acetyl-CoA. Acetyl-CoA + Orthophosphate <=> CoA + Acetyl phosphate (R00230, EC 2.3.1.8). Catalysed by phosphate acetyltransferase: CLZ_21845.
* Acetate <=> Acetyl-CoA. ATP + Acetate + CoA <=> AMP + Diphosphate + Acetyl-CoA (R00235, EC 6.2.1.1). Catalysed by acetyl-CoA synthetase: acs (CLZ_11580), CLZ_22210.
* Formate + Tetrahydrofolate <=> 10-Formyltetrahydrofolate. Tetrahydrofolate + Formate + ATP <=> ADP + Orthophosphate + 10-Formyltetrahydrofolate (R00943, EC 6.3.4.3). Catalysed by formate--tetrahydrofolate ligase: CLZ_02075.
* 5,10-Methenyltetrahydrofolate <=> 5,10-Methylenetetrahydrofolate. 5,10-Methylenetetrahydrofolate + NADP+ <=> 5,10-Methenyltetrahydrofolate + NADPH (R01220, EC 1.5.1.5). Catalysed by methylenetetrahydrofolate/methylenetetrahydromethanopterin dehydrogenase (NADP+): CLZ_08120.
* 5,10-Methylenetetrahydrofolate <=> 5-Methyltetrahydrofolate. 5-Methyltetrahydrofolate + NAD+ <=> 5,10-Methylenetetrahydrofolate + NADH + H+ (R07168, EC 1.5.1.54). Catalysed by methylenetetrahydrofolate reductase (NADH): metF (CLZ_07605).
* Nicotinate <=> 6-Hydroxynicotinate. Nicotinate + H2O + 2 Ferricytochrome <=> 6-Hydroxynicotinate + 2 Ferrocytochrome + 2 H+ (R09473, EC 1.17.2.1). Catalysed by nicotinate dehydrogenase subunit A: CLZ_00760; nicotinate dehydrogenase subunit B: CLZ_00765.
* (2R)-3-Sulfolactate <=> 3-Sulfopyruvate. (2R)-3-Sulfolactate + NAD+ <=> 3-Sulfopyruvate + NADH + H+ (R07136, EC 1.1.1.37). Catalysed by malate dehydrogenase: mdh.
* L-Aspartate <=> 4-Phospho-L-aspartate. ATP + L-Aspartate <=> ADP + 4-Phospho-L-aspartate (R00480, EC 2.7.2.4). Catalysed by aspartate kinase: CLZ_04110.
* 4-Phospho-L-aspartate <=> L-Aspartate 4-semialdehyde. L-Aspartate 4-semialdehyde + Orthophosphate + NADP+ <=> 4-Phospho-L-aspartate + NADPH + H+ (R02291, EC 1.2.1.11). Catalysed by aspartate-semialdehyde dehydrogenase: CLZ_12300.
* Oxaloacetate <=> Phosphoenolpyruvate. ATP + Oxaloacetate <=> ADP + Phosphoenolpyruvate + CO2 (R00341, EC 4.1.1.49). Catalysed by phosphoenolpyruvate carboxykinase (ATP): CLZ_07400.
* 3-(Methylthio)propanoyl-CoA <=> 3-(Methylthio)acryloyl-CoA. 3-(Methylthio)propanoyl-CoA + Acceptor <=> 3-(Methylthio)acryloyl-CoA + Reduced acceptor (R11130, EC 1.3.99.41). Catalysed by 3-(methylsulfanyl)propanoyl-CoA dehydrogenase: CLZ_14980.
* Nitrate <=> Nitrite. Nitrate + Hydroquinone <=> Nitrite + Quinone + H2O (R09497, EC 1.7.5.1). Catalysed by nitrate reductase / nitrite oxidoreductase, alpha subunit: CLZ_16790; nitrate reductase / nitrite oxidoreductase, beta subunit: narH; nitrate reductase gamma subunit: narI.
* Methanol <=> Formaldehyde. Methanol + 2 Ferricytochrome cL <=> Formaldehyde + 2 Ferrocytochrome cL + 2 H+ (R01146, EC 1.1.2.7). Catalysed by methanol dehydrogenase (cytochrome c) subunit 1: CLZ_20460; methanol dehydrogenase (cytochrome c) subunit 2: CLZ_20445.
* Thiosulfate <=> Sulfate. Thiosulfate + 5 H2O + 8 Ferricytochrome c <=> 2 Sulfate + 8 Ferrocytochrome c + 10 H+ (R10151). Catalysed by L-cysteine S-thiosulfotransferase: soxA (CLZ_18740); L-cysteine S-thiosulfotransferase: soxX (CLZ_18725); S-sulfosulfanyl-L-cysteine sulfohydrolase: soxB (CLZ_18745); sulfane dehydrogenase subunit SoxC: soxC (CLZ_18750); sulfur-oxidizing protein SoxY: CLZ_08055, soxY (CLZ_18730); sulfur-oxidizing protein SoxZ: soxZ (CLZ_18735).
* Acetaldehyde <=> Acetate. Acetaldehyde + NADP+ + H2O <=> Acetate + NADPH + H+ (R00711, EC 1.2.1.-). Catalysed by aldehyde dehydrogenase: CLZ_15810.
